Glutathione metabolism - Burkholderia cenocepacia DDS 22E-1
KEGG pathway bcen00480
Organism: Burkholderia cenocepacia DDS 22E-1 (Prokaryotes > Bacteria > Betaproteobacteria > Burkholderia)
Projected from a reference pathway through KEGG orthologs, so not all of it need apply to this organism.
Class: Metabolism > Metabolism of other amino acids

Glutathione biosynthesis, glutamate => glutathione (module M00118, complete in this genome):
(1) L-Glutamate => gamma-L-Glutamyl-L-cysteine. ATP + L-Glutamate + L-Cysteine <=> ADP + Orthophosphate + gamma-L-Glutamyl-L-cysteine (R00894, EC 6.3.2.2). Catalysed by glutamate---cysteine ligase: gshA (DM39_2955), gshA (DM39_3255); glutamate---cysteine ligase / carboxylate-amine ligase: ybdK (DM39_3342).
(2) gamma-L-Glutamyl-L-cysteine => Glutathione. ATP + gamma-L-Glutamyl-L-cysteine + Glycine <=> ADP + Orthophosphate + Glutathione (R00497, EC 6.3.2.3). Catalysed by glutathione synthase: gshB (DM39_2954).

Further reactions:
  5-Oxoproline => L-Glutamate. ATP + 5-Oxoproline + 2 H2O <=> ADP + Orthophosphate + L-Glutamate (R00251, EC 3.5.2.9). Catalysed by 5-oxoprolinase (ATP-hydrolysing): DM39_4583; 5-oxoprolinase (ATP-hydrolysing) subunit A: DM39_3024, DM39_3133; 5-oxoprolinase (ATP-hydrolysing) subunit B: DM39_3131; 5-oxoprolinase (ATP-hydrolysing) subunit C: DM39_3132.
  NADPH + Glutathione disulfide => NADP+ + Glutathione. 2 Glutathione + NADP+ <=> Glutathione disulfide + NADPH + H+ (R00115, EC 1.8.1.7). Catalysed by glutathione reductase (NADPH): gor (DM39_3099), gor (DM39_4137).
  Glutathione => Glutathione disulfide. Hydrogen peroxide + 2 Glutathione <=> Glutathione disulfide + 2 H2O (R00274, EC 1.11.1.9). Catalysed by glutathione peroxidase: DM39_2097.
  Glutathione => Cys-Gly + L-Glutamate. Glutathione + H2O <=> Cys-Gly + L-Glutamate (R00494, EC 3.4.19.13). Catalysed by gamma-glutamyltranspeptidase / glutathione hydrolase: ggt (DM39_3691), ggt (DM39_2972), DM39_6948, DM39_7131.
  Cys-Gly => Glycine + L-Cysteine. Cys-Gly + H2O <=> L-Cysteine + Glycine (R00899, EC 3.4.11.1, 3.4.11.2). Catalysed by leucyl aminopeptidase: DM39_2554; aminopeptidase N: pepN (DM39_850), DM39_302.
  Glutathione + L-Amino acid => (5-L-Glutamyl)-L-amino acid + Cys-Gly. Glutathione + L-Amino acid <=> Cys-Gly + (5-L-Glutamyl)-L-amino acid (R01262, EC 2.3.2.2). Catalysed by gamma-glutamyltranspeptidase / glutathione hydrolase: ggt, DM39_6948, DM39_7131.
  RX + Glutathione => R-S-Glutathione. RX + Glutathione <=> Halide + R-S-Glutathione (R03522, EC 2.5.1.18). Catalysed by glutathione S-transferase: DM39_3974, DM39_505, DM39_5203, DM39_5219, DM39_2325, DM39_4459, DM39_4567, DM39_4687, DM39_3036, DM39_3045, DM39_4303, DM39_3126, DM39_4403, DM39_4393, DM39_6639, DM39_4139.
  R-S-Glutathione => R-S-Cysteinylglycine + L-Glutamate. R-S-Glutathione + H2O <=> R-S-Cysteinylglycine + L-Glutamate (R03916, EC 2.3.2.2). Catalysed by gamma-glutamyltranspeptidase / glutathione hydrolase: ggt, DM39_6948, DM39_7131.
  R-S-Cysteinylglycine => S-Substituted L-cysteine + Glycine. R-S-Cysteinylglycine + H2O <=> S-Substituted L-cysteine + Glycine (R04951, EC 3.4.11.1, 3.4.11.2). Catalysed by leucyl aminopeptidase: DM39_2554; aminopeptidase N: pepN, DM39_302.
  Glutathione <=> Cys-Gly + 5-Oxoproline (R11861, EC 4.3.2.7). Catalysed by glutathione-specific gamma-glutamylcyclotransferase: DM39_2786.
  Glutathione => Glutathione disulfide. 2 Glutathione + ROOH <=> Glutathione disulfide + H2O + ROH (R12578, EC 1.11.1.27). Catalysed by glutaredoxin/glutathione-dependent peroxiredoxin: DM39_379.
  NADP+ => NADPH. Isocitrate + NADP+ <=> 2-Oxoglutarate + CO2 + NADPH + H+ (R00267, EC 1.1.1.42). Catalysed by isocitrate dehydrogenase: DM39_2610, icd (DM39_2611).
  NADP+ => NADPH. 6-Phospho-D-gluconate + NADP+ <=> D-Ribulose 5-phosphate + CO2 + NADPH + H+ (R01528, EC 1.1.1.44). Catalysed by 6-phosphogluconate dehydrogenase: gnd (DM39_4015).
  NADP+ => NADPH. beta-D-Glucose 6-phosphate + NADP+ <=> D-Glucono-1,5-lactone 6-phosphate + NADPH + H+ (R02736, EC 1.1.1.363, 1.1.1.49). Catalysed by glucose-6-phosphate 1-dehydrogenase: zwf (DM39_5258), zwf (DM39_792).
  Putrescine => Spermidine. S-Adenosylmethioninamine + Putrescine <=> 5'-Methylthioadenosine + Spermidine (R01920, EC 2.5.1.16). Catalysed by spermidine synthase: DM39_448, DM39_7109.
  Cadaverine => Aminopropylcadaverine. S-Adenosylmethioninamine + Cadaverine <=> 5'-Methylthioadenosine + Aminopropylcadaverine (R08359, EC 2.5.1.16). Catalysed by spermidine synthase: DM39_448, DM39_7109.

Modules complete in this genome:
  Glutathione biosynthesis, glutamate => glutathione (M00118)
